Glycerolipid metabolism in an organism that the file does not name (part 5 of 5)
Subsystem of ecModel (Yeast-Species-GEMs, ec_yHMPu5000034710_Kluyveromyces_dobzhanskii_GEM), a genome-scale metabolic model of an organism that the file does not name. It holds 540 reactions and 24 genes.

425. TAG lipase (1-18:0, 2-16:1, 3-18:1), lipid particle (arm) (arm_r_3275)
   triglyceride (1-18:0, 2-16:1, 3-18:1) + H2O → pmet_r_3275  (lipid particle)
   Genes: A0A0A8LAC7_9SACH or A0A0A8KYY9_9SACH or A0A0A8KZ20_9SACH

426. TAG lipase (1-18:0, 2-16:1, 3-18:1), lipid particle (No1) (r_3275No1)
   0.00015579 prot_A0A0A8LAC7 [cytoplasm] + pmet_r_3275 [lipid particle] → H+ [lipid particle] + oleate [lipid particle] + diglyceride (1-18:0, 2-16:1) [lipid particle]
   Genes: A0A0A8LAC7_9SACH

427. TAG lipase (1-18:0, 2-16:1, 3-18:1), lipid particle (No2) (r_3275No2)
   0.00015579 prot_A0A0A8KYY9 [cytoplasm] + pmet_r_3275 [lipid particle] → H+ [lipid particle] + oleate [lipid particle] + diglyceride (1-18:0, 2-16:1) [lipid particle]
   Genes: A0A0A8KYY9_9SACH

428. TAG lipase (1-18:0, 2-16:1, 3-18:1), lipid particle (No3) (r_3275No3)
   0.00015579 prot_A0A0A8KZ20 [cytoplasm] + pmet_r_3275 [lipid particle] → H+ [lipid particle] + oleate [lipid particle] + diglyceride (1-18:0, 2-16:1) [lipid particle]
   Genes: A0A0A8KZ20_9SACH

429. TAG lipase (1-18:1, 2-16:1, 3-16:0), lipid particle (arm) (arm_r_3276)
   triglyceride (1-18:1, 2-16:1, 3-16:0) + H2O → pmet_r_3276  (lipid particle)
   Genes: A0A0A8LAC7_9SACH or A0A0A8KYY9_9SACH or A0A0A8KZ20_9SACH

430. TAG lipase (1-18:1, 2-16:1, 3-16:0), lipid particle (No1) (r_3276No1)
   0.00015579 prot_A0A0A8LAC7 [cytoplasm] + pmet_r_3276 [lipid particle] → H+ [lipid particle] + palmitate [lipid particle] + diglyceride (1-18:1, 2-16:1) [lipid particle]
   Genes: A0A0A8LAC7_9SACH

431. DAG lipase (1-18:1, 2-16:1), lipid particle (r_3299), EC 3.1.1.3
   diglyceride (1-18:1, 2-16:1) + H2O → H+ + palmitoleate + 1-monoglyceride (18:1)  (lipid particle)
   Genes: A0A0A8KZ20_9SACH

432. MAG lipase (1-18:1), lipid particle (r_3311), EC 3.1.1.23
   H2O + 1-monoglyceride (18:1) → H+ + oleate + glycerol  (lipid particle)
   Genes: A0A0A8L279_9SACH

433. TAG lipase (1-18:1, 2-16:1, 3-16:0), lipid particle (No2) (r_3276No2)
   0.00015579 prot_A0A0A8KYY9 [cytoplasm] + pmet_r_3276 [lipid particle] → H+ [lipid particle] + palmitate [lipid particle] + diglyceride (1-18:1, 2-16:1) [lipid particle]
   Genes: A0A0A8KYY9_9SACH

434. TAG lipase (1-18:1, 2-16:1, 3-16:0), lipid particle (No3) (r_3276No3)
   0.00015579 prot_A0A0A8KZ20 [cytoplasm] + pmet_r_3276 [lipid particle] → H+ [lipid particle] + palmitate [lipid particle] + diglyceride (1-18:1, 2-16:1) [lipid particle]
   Genes: A0A0A8KZ20_9SACH

435. TAG lipase (1-18:1, 2-16:1, 3-16:1), lipid particle (arm) (arm_r_3277)
   triglyceride (1-18:1, 2-16:1, 3-16:1) + H2O → pmet_r_3277  (lipid particle)
   Genes: A0A0A8LAC7_9SACH or A0A0A8KYY9_9SACH or A0A0A8KZ20_9SACH

436. TAG lipase (1-18:1, 2-16:1, 3-16:1), lipid particle (No1) (r_3277No1)
   0.00015579 prot_A0A0A8LAC7 [cytoplasm] + pmet_r_3277 [lipid particle] → H+ [lipid particle] + palmitoleate [lipid particle] + diglyceride (1-18:1, 2-16:1) [lipid particle]
   Genes: A0A0A8LAC7_9SACH

437. TAG lipase (1-18:1, 2-16:1, 3-16:1), lipid particle (No2) (r_3277No2)
   0.00015579 prot_A0A0A8KYY9 [cytoplasm] + pmet_r_3277 [lipid particle] → H+ [lipid particle] + palmitoleate [lipid particle] + diglyceride (1-18:1, 2-16:1) [lipid particle]
   Genes: A0A0A8KYY9_9SACH

438. TAG lipase (1-18:1, 2-16:1, 3-16:1), lipid particle (No3) (r_3277No3)
   0.00015579 prot_A0A0A8KZ20 [cytoplasm] + pmet_r_3277 [lipid particle] → H+ [lipid particle] + palmitoleate [lipid particle] + diglyceride (1-18:1, 2-16:1) [lipid particle]
   Genes: A0A0A8KZ20_9SACH

439. TAG lipase (1-18:1, 2-16:1, 3-18:0), lipid particle (arm) (arm_r_3278)
   triglyceride (1-18:1, 2-16:1, 3-18:0) + H2O → pmet_r_3278  (lipid particle)
   Genes: A0A0A8LAC7_9SACH or A0A0A8KYY9_9SACH or A0A0A8KZ20_9SACH

440. TAG lipase (1-18:1, 2-16:1, 3-18:0), lipid particle (No1) (r_3278No1)
   0.00015579 prot_A0A0A8LAC7 [cytoplasm] + pmet_r_3278 [lipid particle] → H+ [lipid particle] + stearate [lipid particle] + diglyceride (1-18:1, 2-16:1) [lipid particle]
   Genes: A0A0A8LAC7_9SACH

441. TAG lipase (1-18:1, 2-16:1, 3-18:0), lipid particle (No2) (r_3278No2)
   0.00015579 prot_A0A0A8KYY9 [cytoplasm] + pmet_r_3278 [lipid particle] → H+ [lipid particle] + stearate [lipid particle] + diglyceride (1-18:1, 2-16:1) [lipid particle]
   Genes: A0A0A8KYY9_9SACH

442. TAG lipase (1-18:1, 2-16:1, 3-18:0), lipid particle (No3) (r_3278No3)
   0.00015579 prot_A0A0A8KZ20 [cytoplasm] + pmet_r_3278 [lipid particle] → H+ [lipid particle] + stearate [lipid particle] + diglyceride (1-18:1, 2-16:1) [lipid particle]
   Genes: A0A0A8KZ20_9SACH

443. TAG lipase (1-18:1, 2-16:1, 3-18:1), lipid particle (arm) (arm_r_3279)
   triglyceride (1-18:1, 2-16:1, 3-18:1) + H2O → pmet_r_3279  (lipid particle)
   Genes: A0A0A8LAC7_9SACH or A0A0A8KYY9_9SACH or A0A0A8KZ20_9SACH

444. TAG lipase (1-18:1, 2-16:1, 3-18:1), lipid particle (No1) (r_3279No1)
   0.00015579 prot_A0A0A8LAC7 [cytoplasm] + pmet_r_3279 [lipid particle] → H+ [lipid particle] + oleate [lipid particle] + diglyceride (1-18:1, 2-16:1) [lipid particle]
   Genes: A0A0A8LAC7_9SACH

445. TAG lipase (1-18:1, 2-16:1, 3-18:1), lipid particle (No2) (r_3279No2)
   0.00015579 prot_A0A0A8KYY9 [cytoplasm] + pmet_r_3279 [lipid particle] → H+ [lipid particle] + oleate [lipid particle] + diglyceride (1-18:1, 2-16:1) [lipid particle]
   Genes: A0A0A8KYY9_9SACH

446. TAG lipase (1-18:1, 2-16:1, 3-18:1), lipid particle (No3) (r_3279No3)
   0.00015579 prot_A0A0A8KZ20 [cytoplasm] + pmet_r_3279 [lipid particle] → H+ [lipid particle] + oleate [lipid particle] + diglyceride (1-18:1, 2-16:1) [lipid particle]
   Genes: A0A0A8KZ20_9SACH

447. TAG lipase (1-16:0, 2-18:1, 3-16:0), lipid particle (arm) (arm_r_3280)
   triglyceride (1-16:0, 2-18:1, 3-16:0) + H2O → pmet_r_3280  (lipid particle)
   Genes: A0A0A8LAC7_9SACH or A0A0A8KYY9_9SACH or A0A0A8KZ20_9SACH

448. TAG lipase (1-16:0, 2-18:1, 3-16:0), lipid particle (No1) (r_3280No1)
   0.00015579 prot_A0A0A8LAC7 [cytoplasm] + pmet_r_3280 [lipid particle] → H+ [lipid particle] + palmitate [lipid particle] + diglyceride (1-16:0, 2-18:1) [lipid particle]
   Genes: A0A0A8LAC7_9SACH

449. DAG lipase (1-16:0, 2-18:1), lipid particle (r_3300), EC 3.1.1.3
   diglyceride (1-16:0, 2-18:1) + H2O → H+ + oleate + 1-monoglyceride (16:0)  (lipid particle)
   Genes: A0A0A8KZ20_9SACH

450. TAG lipase (1-16:0, 2-18:1, 3-16:0), lipid particle (No2) (r_3280No2)
   0.00015579 prot_A0A0A8KYY9 [cytoplasm] + pmet_r_3280 [lipid particle] → H+ [lipid particle] + palmitate [lipid particle] + diglyceride (1-16:0, 2-18:1) [lipid particle]
   Genes: A0A0A8KYY9_9SACH

451. TAG lipase (1-16:0, 2-18:1, 3-16:0), lipid particle (No3) (r_3280No3)
   0.00015579 prot_A0A0A8KZ20 [cytoplasm] + pmet_r_3280 [lipid particle] → H+ [lipid particle] + palmitate [lipid particle] + diglyceride (1-16:0, 2-18:1) [lipid particle]
   Genes: A0A0A8KZ20_9SACH

452. TAG lipase (1-16:0, 2-18:1, 3-16:1), lipid particle (arm) (arm_r_3281)
   triglyceride (1-16:0, 2-18:1, 3-16:1) + H2O → pmet_r_3281  (lipid particle)
   Genes: A0A0A8LAC7_9SACH or A0A0A8KYY9_9SACH or A0A0A8KZ20_9SACH

453. TAG lipase (1-16:0, 2-18:1, 3-16:1), lipid particle (No1) (r_3281No1)
   0.00015579 prot_A0A0A8LAC7 [cytoplasm] + pmet_r_3281 [lipid particle] → H+ [lipid particle] + palmitoleate [lipid particle] + diglyceride (1-16:0, 2-18:1) [lipid particle]
   Genes: A0A0A8LAC7_9SACH

454. TAG lipase (1-16:0, 2-18:1, 3-16:1), lipid particle (No2) (r_3281No2)
   0.00015579 prot_A0A0A8KYY9 [cytoplasm] + pmet_r_3281 [lipid particle] → H+ [lipid particle] + palmitoleate [lipid particle] + diglyceride (1-16:0, 2-18:1) [lipid particle]
   Genes: A0A0A8KYY9_9SACH

455. TAG lipase (1-16:0, 2-18:1, 3-16:1), lipid particle (No3) (r_3281No3)
   0.00015579 prot_A0A0A8KZ20 [cytoplasm] + pmet_r_3281 [lipid particle] → H+ [lipid particle] + palmitoleate [lipid particle] + diglyceride (1-16:0, 2-18:1) [lipid particle]
   Genes: A0A0A8KZ20_9SACH

456. TAG lipase (1-16:0, 2-18:1, 3-18:0), lipid particle (arm) (arm_r_3282)
   triglyceride (1-16:0, 2-18:1, 3-18:0) + H2O → pmet_r_3282  (lipid particle)
   Genes: A0A0A8LAC7_9SACH or A0A0A8KYY9_9SACH or A0A0A8KZ20_9SACH

457. TAG lipase (1-16:0, 2-18:1, 3-18:0), lipid particle (No1) (r_3282No1)
   0.00015579 prot_A0A0A8LAC7 [cytoplasm] + pmet_r_3282 [lipid particle] → H+ [lipid particle] + stearate [lipid particle] + diglyceride (1-16:0, 2-18:1) [lipid particle]
   Genes: A0A0A8LAC7_9SACH

458. TAG lipase (1-16:0, 2-18:1, 3-18:0), lipid particle (No2) (r_3282No2)
   0.00015579 prot_A0A0A8KYY9 [cytoplasm] + pmet_r_3282 [lipid particle] → H+ [lipid particle] + stearate [lipid particle] + diglyceride (1-16:0, 2-18:1) [lipid particle]
   Genes: A0A0A8KYY9_9SACH

459. TAG lipase (1-16:0, 2-18:1, 3-18:0), lipid particle (No3) (r_3282No3)
   0.00015579 prot_A0A0A8KZ20 [cytoplasm] + pmet_r_3282 [lipid particle] → H+ [lipid particle] + stearate [lipid particle] + diglyceride (1-16:0, 2-18:1) [lipid particle]
   Genes: A0A0A8KZ20_9SACH

460. TAG lipase (1-16:0, 2-18:1, 3-18:1), lipid particle (arm) (arm_r_3283)
   triglyceride (1-16:0, 2-18:1, 3-18:1) + H2O → pmet_r_3283  (lipid particle)
   Genes: A0A0A8LAC7_9SACH or A0A0A8KYY9_9SACH or A0A0A8KZ20_9SACH

461. TAG lipase (1-16:0, 2-18:1, 3-18:1), lipid particle (No1) (r_3283No1)
   0.00015579 prot_A0A0A8LAC7 [cytoplasm] + pmet_r_3283 [lipid particle] → H+ [lipid particle] + oleate [lipid particle] + diglyceride (1-16:0, 2-18:1) [lipid particle]
   Genes: A0A0A8LAC7_9SACH

462. TAG lipase (1-16:0, 2-18:1, 3-18:1), lipid particle (No2) (r_3283No2)
   0.00015579 prot_A0A0A8KYY9 [cytoplasm] + pmet_r_3283 [lipid particle] → H+ [lipid particle] + oleate [lipid particle] + diglyceride (1-16:0, 2-18:1) [lipid particle]
   Genes: A0A0A8KYY9_9SACH

463. TAG lipase (1-16:0, 2-18:1, 3-18:1), lipid particle (No3) (r_3283No3)
   0.00015579 prot_A0A0A8KZ20 [cytoplasm] + pmet_r_3283 [lipid particle] → H+ [lipid particle] + oleate [lipid particle] + diglyceride (1-16:0, 2-18:1) [lipid particle]
   Genes: A0A0A8KZ20_9SACH

464. TAG lipase (1-16:1, 2-18:1, 3-16:0), lipid particle (arm) (arm_r_3284)
   triglyceride (1-16:1, 2-18:1, 3-16:0) + H2O → pmet_r_3284  (lipid particle)
   Genes: A0A0A8LAC7_9SACH or A0A0A8KYY9_9SACH or A0A0A8KZ20_9SACH

465. TAG lipase (1-16:1, 2-18:1, 3-16:0), lipid particle (No1) (r_3284No1)
   0.00015579 prot_A0A0A8LAC7 [cytoplasm] + pmet_r_3284 [lipid particle] → H+ [lipid particle] + palmitate [lipid particle] + diglyceride (1-16:1, 2-18:1) [lipid particle]
   Genes: A0A0A8LAC7_9SACH

466. DAG lipase (1-16:1, 2-18:1), lipid particle (r_3301), EC 3.1.1.3
   diglyceride (1-16:1, 2-18:1) + H2O → H+ + oleate + 1-monoglyceride (16:1)  (lipid particle)
   Genes: A0A0A8KZ20_9SACH

467. TAG lipase (1-16:1, 2-18:1, 3-16:0), lipid particle (No2) (r_3284No2)
   0.00015579 prot_A0A0A8KYY9 [cytoplasm] + pmet_r_3284 [lipid particle] → H+ [lipid particle] + palmitate [lipid particle] + diglyceride (1-16:1, 2-18:1) [lipid particle]
   Genes: A0A0A8KYY9_9SACH

468. TAG lipase (1-16:1, 2-18:1, 3-16:0), lipid particle (No3) (r_3284No3)
   0.00015579 prot_A0A0A8KZ20 [cytoplasm] + pmet_r_3284 [lipid particle] → H+ [lipid particle] + palmitate [lipid particle] + diglyceride (1-16:1, 2-18:1) [lipid particle]
   Genes: A0A0A8KZ20_9SACH

469. TAG lipase (1-16:1, 2-18:1, 3-16:1), lipid particle (arm) (arm_r_3285)
   triglyceride (1-16:1, 2-18:1, 3-16:1) + H2O → pmet_r_3285  (lipid particle)
   Genes: A0A0A8LAC7_9SACH or A0A0A8KYY9_9SACH or A0A0A8KZ20_9SACH

470. TAG lipase (1-16:1, 2-18:1, 3-16:1), lipid particle (No1) (r_3285No1)
   0.00015579 prot_A0A0A8LAC7 [cytoplasm] + pmet_r_3285 [lipid particle] → H+ [lipid particle] + palmitoleate [lipid particle] + diglyceride (1-16:1, 2-18:1) [lipid particle]
   Genes: A0A0A8LAC7_9SACH

471. TAG lipase (1-16:1, 2-18:1, 3-16:1), lipid particle (No2) (r_3285No2)
   0.00015579 prot_A0A0A8KYY9 [cytoplasm] + pmet_r_3285 [lipid particle] → H+ [lipid particle] + palmitoleate [lipid particle] + diglyceride (1-16:1, 2-18:1) [lipid particle]
   Genes: A0A0A8KYY9_9SACH

472. TAG lipase (1-16:1, 2-18:1, 3-16:1), lipid particle (No3) (r_3285No3)
   0.00015579 prot_A0A0A8KZ20 [cytoplasm] + pmet_r_3285 [lipid particle] → H+ [lipid particle] + palmitoleate [lipid particle] + diglyceride (1-16:1, 2-18:1) [lipid particle]
   Genes: A0A0A8KZ20_9SACH

473. TAG lipase (1-16:1, 2-18:1, 3-18:0), lipid particle (arm) (arm_r_3286)
   triglyceride (1-16:1, 2-18:1, 3-18:0) + H2O → pmet_r_3286  (lipid particle)
   Genes: A0A0A8LAC7_9SACH or A0A0A8KYY9_9SACH or A0A0A8KZ20_9SACH

474. TAG lipase (1-16:1, 2-18:1, 3-18:0), lipid particle (No1) (r_3286No1)
   0.00015579 prot_A0A0A8LAC7 [cytoplasm] + pmet_r_3286 [lipid particle] → H+ [lipid particle] + stearate [lipid particle] + diglyceride (1-16:1, 2-18:1) [lipid particle]
   Genes: A0A0A8LAC7_9SACH

475. TAG lipase (1-16:1, 2-18:1, 3-18:0), lipid particle (No2) (r_3286No2)
   0.00015579 prot_A0A0A8KYY9 [cytoplasm] + pmet_r_3286 [lipid particle] → H+ [lipid particle] + stearate [lipid particle] + diglyceride (1-16:1, 2-18:1) [lipid particle]
   Genes: A0A0A8KYY9_9SACH

476. TAG lipase (1-16:1, 2-18:1, 3-18:0), lipid particle (No3) (r_3286No3)
   0.00015579 prot_A0A0A8KZ20 [cytoplasm] + pmet_r_3286 [lipid particle] → H+ [lipid particle] + stearate [lipid particle] + diglyceride (1-16:1, 2-18:1) [lipid particle]
   Genes: A0A0A8KZ20_9SACH

477. TAG lipase (1-16:1, 2-18:1, 3-18:1), lipid particle (arm) (arm_r_3287)
   triglyceride (1-16:1, 2-18:1, 3-18:1) + H2O → pmet_r_3287  (lipid particle)
   Genes: A0A0A8LAC7_9SACH or A0A0A8KYY9_9SACH or A0A0A8KZ20_9SACH

478. TAG lipase (1-16:1, 2-18:1, 3-18:1), lipid particle (No1) (r_3287No1)
   0.00015579 prot_A0A0A8LAC7 [cytoplasm] + pmet_r_3287 [lipid particle] → H+ [lipid particle] + oleate [lipid particle] + diglyceride (1-16:1, 2-18:1) [lipid particle]
   Genes: A0A0A8LAC7_9SACH

479. TAG lipase (1-16:1, 2-18:1, 3-18:1), lipid particle (No2) (r_3287No2)
   0.00015579 prot_A0A0A8KYY9 [cytoplasm] + pmet_r_3287 [lipid particle] → H+ [lipid particle] + oleate [lipid particle] + diglyceride (1-16:1, 2-18:1) [lipid particle]
   Genes: A0A0A8KYY9_9SACH

480. TAG lipase (1-16:1, 2-18:1, 3-18:1), lipid particle (No3) (r_3287No3)
   0.00015579 prot_A0A0A8KZ20 [cytoplasm] + pmet_r_3287 [lipid particle] → H+ [lipid particle] + oleate [lipid particle] + diglyceride (1-16:1, 2-18:1) [lipid particle]
   Genes: A0A0A8KZ20_9SACH

481. TAG lipase (1-18:0, 2-18:1, 3-16:0), lipid particle (arm) (arm_r_3288)
   triglyceride (1-18:0, 2-18:1, 3-16:0) + H2O → pmet_r_3288  (lipid particle)
   Genes: A0A0A8LAC7_9SACH or A0A0A8KYY9_9SACH or A0A0A8KZ20_9SACH

482. TAG lipase (1-18:0, 2-18:1, 3-16:0), lipid particle (No1) (r_3288No1)
   0.00015579 prot_A0A0A8LAC7 [cytoplasm] + pmet_r_3288 [lipid particle] → H+ [lipid particle] + palmitate [lipid particle] + diglyceride (1-18:0, 2-18:1) [lipid particle]
   Genes: A0A0A8LAC7_9SACH

483. DAG lipase (1-18:0, 2-18:1), lipid particle (r_3302), EC 3.1.1.3
   diglyceride (1-18:0, 2-18:1) + H2O → H+ + oleate + 1-monoglyceride (18:0)  (lipid particle)
   Genes: A0A0A8KZ20_9SACH

484. TAG lipase (1-18:0, 2-18:1, 3-16:0), lipid particle (No2) (r_3288No2)
   0.00015579 prot_A0A0A8KYY9 [cytoplasm] + pmet_r_3288 [lipid particle] → H+ [lipid particle] + palmitate [lipid particle] + diglyceride (1-18:0, 2-18:1) [lipid particle]
   Genes: A0A0A8KYY9_9SACH

485. TAG lipase (1-18:0, 2-18:1, 3-16:0), lipid particle (No3) (r_3288No3)
   0.00015579 prot_A0A0A8KZ20 [cytoplasm] + pmet_r_3288 [lipid particle] → H+ [lipid particle] + palmitate [lipid particle] + diglyceride (1-18:0, 2-18:1) [lipid particle]
   Genes: A0A0A8KZ20_9SACH

486. TAG lipase (1-18:0, 2-18:1, 3-16:1), lipid particle (arm) (arm_r_3289)
   triglyceride (1-18:0, 2-18:1, 3-16:1) + H2O → pmet_r_3289  (lipid particle)
   Genes: A0A0A8LAC7_9SACH or A0A0A8KYY9_9SACH or A0A0A8KZ20_9SACH

487. TAG lipase (1-18:0, 2-18:1, 3-16:1), lipid particle (No1) (r_3289No1)
   0.00015579 prot_A0A0A8LAC7 [cytoplasm] + pmet_r_3289 [lipid particle] → H+ [lipid particle] + palmitoleate [lipid particle] + diglyceride (1-18:0, 2-18:1) [lipid particle]
   Genes: A0A0A8LAC7_9SACH

488. TAG lipase (1-18:0, 2-18:1, 3-16:1), lipid particle (No2) (r_3289No2)
   0.00015579 prot_A0A0A8KYY9 [cytoplasm] + pmet_r_3289 [lipid particle] → H+ [lipid particle] + palmitoleate [lipid particle] + diglyceride (1-18:0, 2-18:1) [lipid particle]
   Genes: A0A0A8KYY9_9SACH

489. TAG lipase (1-18:0, 2-18:1, 3-16:1), lipid particle (No3) (r_3289No3)
   0.00015579 prot_A0A0A8KZ20 [cytoplasm] + pmet_r_3289 [lipid particle] → H+ [lipid particle] + palmitoleate [lipid particle] + diglyceride (1-18:0, 2-18:1) [lipid particle]
   Genes: A0A0A8KZ20_9SACH

490. TAG lipase (1-18:0, 2-18:1, 3-18:0), lipid particle (arm) (arm_r_3290)
   triglyceride (1-18:0, 2-18:1, 3-18:0) + H2O → pmet_r_3290  (lipid particle)
   Genes: A0A0A8LAC7_9SACH or A0A0A8KYY9_9SACH or A0A0A8KZ20_9SACH

491. TAG lipase (1-18:0, 2-18:1, 3-18:0), lipid particle (No1) (r_3290No1)
   0.00015579 prot_A0A0A8LAC7 [cytoplasm] + pmet_r_3290 [lipid particle] → H+ [lipid particle] + stearate [lipid particle] + diglyceride (1-18:0, 2-18:1) [lipid particle]
   Genes: A0A0A8LAC7_9SACH

492. TAG lipase (1-18:0, 2-18:1, 3-18:0), lipid particle (No2) (r_3290No2)
   0.00015579 prot_A0A0A8KYY9 [cytoplasm] + pmet_r_3290 [lipid particle] → H+ [lipid particle] + stearate [lipid particle] + diglyceride (1-18:0, 2-18:1) [lipid particle]
   Genes: A0A0A8KYY9_9SACH

493. TAG lipase (1-18:0, 2-18:1, 3-18:0), lipid particle (No3) (r_3290No3)
   0.00015579 prot_A0A0A8KZ20 [cytoplasm] + pmet_r_3290 [lipid particle] → H+ [lipid particle] + stearate [lipid particle] + diglyceride (1-18:0, 2-18:1) [lipid particle]
   Genes: A0A0A8KZ20_9SACH

494. TAG lipase (1-18:0, 2-18:1, 3-18:1), lipid particle (arm) (arm_r_3291)
   triglyceride (1-18:0, 2-18:1, 3-18:1) + H2O → pmet_r_3291  (lipid particle)
   Genes: A0A0A8LAC7_9SACH or A0A0A8KYY9_9SACH or A0A0A8KZ20_9SACH

495. TAG lipase (1-18:0, 2-18:1, 3-18:1), lipid particle (No1) (r_3291No1)
   0.00015579 prot_A0A0A8LAC7 [cytoplasm] + pmet_r_3291 [lipid particle] → H+ [lipid particle] + oleate [lipid particle] + diglyceride (1-18:0, 2-18:1) [lipid particle]
   Genes: A0A0A8LAC7_9SACH

496. TAG lipase (1-18:0, 2-18:1, 3-18:1), lipid particle (No2) (r_3291No2)
   0.00015579 prot_A0A0A8KYY9 [cytoplasm] + pmet_r_3291 [lipid particle] → H+ [lipid particle] + oleate [lipid particle] + diglyceride (1-18:0, 2-18:1) [lipid particle]
   Genes: A0A0A8KYY9_9SACH

497. TAG lipase (1-18:0, 2-18:1, 3-18:1), lipid particle (No3) (r_3291No3)
   0.00015579 prot_A0A0A8KZ20 [cytoplasm] + pmet_r_3291 [lipid particle] → H+ [lipid particle] + oleate [lipid particle] + diglyceride (1-18:0, 2-18:1) [lipid particle]
   Genes: A0A0A8KZ20_9SACH

498. TAG lipase (1-18:1, 2-18:1, 3-16:0), lipid particle (arm) (arm_r_3292)
   triglyceride (1-18:1, 2-18:1, 3-16:0) + H2O → pmet_r_3292  (lipid particle)
   Genes: A0A0A8LAC7_9SACH or A0A0A8KYY9_9SACH or A0A0A8KZ20_9SACH

499. TAG lipase (1-18:1, 2-18:1, 3-16:0), lipid particle (No1) (r_3292No1)
   0.00015579 prot_A0A0A8LAC7 [cytoplasm] + pmet_r_3292 [lipid particle] → H+ [lipid particle] + palmitate [lipid particle] + diglyceride (1-18:1, 2-18:1) [lipid particle]
   Genes: A0A0A8LAC7_9SACH

500. DAG lipase (1-18:1, 2-18:1), lipid particle (r_3303), EC 3.1.1.3
   diglyceride (1-18:1, 2-18:1) + H2O → H+ + oleate + 1-monoglyceride (18:1)  (lipid particle)
   Genes: A0A0A8KZ20_9SACH

501. TAG lipase (1-18:1, 2-18:1, 3-16:0), lipid particle (No2) (r_3292No2)
   0.00015579 prot_A0A0A8KYY9 [cytoplasm] + pmet_r_3292 [lipid particle] → H+ [lipid particle] + palmitate [lipid particle] + diglyceride (1-18:1, 2-18:1) [lipid particle]
   Genes: A0A0A8KYY9_9SACH

502. TAG lipase (1-18:1, 2-18:1, 3-16:0), lipid particle (No3) (r_3292No3)
   0.00015579 prot_A0A0A8KZ20 [cytoplasm] + pmet_r_3292 [lipid particle] → H+ [lipid particle] + palmitate [lipid particle] + diglyceride (1-18:1, 2-18:1) [lipid particle]
   Genes: A0A0A8KZ20_9SACH

503. TAG lipase (1-18:1, 2-18:1, 3-16:1), lipid particle (arm) (arm_r_3293)
   triglyceride (1-18:1, 2-18:1, 3-16:1) + H2O → pmet_r_3293  (lipid particle)
   Genes: A0A0A8LAC7_9SACH or A0A0A8KYY9_9SACH or A0A0A8KZ20_9SACH

504. TAG lipase (1-18:1, 2-18:1, 3-16:1), lipid particle (No1) (r_3293No1)
   0.00015579 prot_A0A0A8LAC7 [cytoplasm] + pmet_r_3293 [lipid particle] → H+ [lipid particle] + palmitoleate [lipid particle] + diglyceride (1-18:1, 2-18:1) [lipid particle]
   Genes: A0A0A8LAC7_9SACH

505. TAG lipase (1-18:1, 2-18:1, 3-16:1), lipid particle (No2) (r_3293No2)
   0.00015579 prot_A0A0A8KYY9 [cytoplasm] + pmet_r_3293 [lipid particle] → H+ [lipid particle] + palmitoleate [lipid particle] + diglyceride (1-18:1, 2-18:1) [lipid particle]
   Genes: A0A0A8KYY9_9SACH

506. TAG lipase (1-18:1, 2-18:1, 3-16:1), lipid particle (No3) (r_3293No3)
   0.00015579 prot_A0A0A8KZ20 [cytoplasm] + pmet_r_3293 [lipid particle] → H+ [lipid particle] + palmitoleate [lipid particle] + diglyceride (1-18:1, 2-18:1) [lipid particle]
   Genes: A0A0A8KZ20_9SACH

507. TAG lipase (1-18:1, 2-18:1, 3-18:0), lipid particle (arm) (arm_r_3294)
   triglyceride (1-18:1, 2-18:1, 3-18:0) + H2O → pmet_r_3294  (lipid particle)
   Genes: A0A0A8LAC7_9SACH or A0A0A8KYY9_9SACH or A0A0A8KZ20_9SACH

508. TAG lipase (1-18:1, 2-18:1, 3-18:0), lipid particle (No1) (r_3294No1)
   0.00015579 prot_A0A0A8LAC7 [cytoplasm] + pmet_r_3294 [lipid particle] → H+ [lipid particle] + stearate [lipid particle] + diglyceride (1-18:1, 2-18:1) [lipid particle]
   Genes: A0A0A8LAC7_9SACH

509. TAG lipase (1-18:1, 2-18:1, 3-18:0), lipid particle (No2) (r_3294No2)
   0.00015579 prot_A0A0A8KYY9 [cytoplasm] + pmet_r_3294 [lipid particle] → H+ [lipid particle] + stearate [lipid particle] + diglyceride (1-18:1, 2-18:1) [lipid particle]
   Genes: A0A0A8KYY9_9SACH

510. TAG lipase (1-18:1, 2-18:1, 3-18:0), lipid particle (No3) (r_3294No3)
   0.00015579 prot_A0A0A8KZ20 [cytoplasm] + pmet_r_3294 [lipid particle] → H+ [lipid particle] + stearate [lipid particle] + diglyceride (1-18:1, 2-18:1) [lipid particle]
   Genes: A0A0A8KZ20_9SACH

511. TAG lipase (1-18:1, 2-18:1, 3-18:1), lipid particle (arm) (arm_r_3295)
   triglyceride (1-18:1, 2-18:1, 3-18:1) + H2O → pmet_r_3295  (lipid particle)
   Genes: A0A0A8LAC7_9SACH or A0A0A8KYY9_9SACH or A0A0A8KZ20_9SACH

512. TAG lipase (1-18:1, 2-18:1, 3-18:1), lipid particle (No1) (r_3295No1)
   0.00015579 prot_A0A0A8LAC7 [cytoplasm] + pmet_r_3295 [lipid particle] → H+ [lipid particle] + oleate [lipid particle] + diglyceride (1-18:1, 2-18:1) [lipid particle]
   Genes: A0A0A8LAC7_9SACH

513. TAG lipase (1-18:1, 2-18:1, 3-18:1), lipid particle (No2) (r_3295No2)
   0.00015579 prot_A0A0A8KYY9 [cytoplasm] + pmet_r_3295 [lipid particle] → H+ [lipid particle] + oleate [lipid particle] + diglyceride (1-18:1, 2-18:1) [lipid particle]
   Genes: A0A0A8KYY9_9SACH

514. TAG lipase (1-18:1, 2-18:1, 3-18:1), lipid particle (No3) (r_3295No3)
   0.00015579 prot_A0A0A8KZ20 [cytoplasm] + pmet_r_3295 [lipid particle] → H+ [lipid particle] + oleate [lipid particle] + diglyceride (1-18:1, 2-18:1) [lipid particle]
   Genes: A0A0A8KZ20_9SACH

515. DAG lipase (1-16:0, 2-18:1), mitochondrion (No1) (r_3304No1)
   H2O [mitochondrion] + diglyceride (1-16:0, 2-18:1) [mitochondrion] + 2.8374e-07 prot_A0A0A8L3H6 [cytoplasm] → H+ [mitochondrion] + 1-monoglyceride (16:0) [mitochondrion] + oleate [mitochondrion]
   Genes: A0A0A8L3H6_9SACH

516. DAG lipase (1-16:1, 2-18:1), mitochondrion (No1) (r_3305No1)
   H2O [mitochondrion] + diglyceride (1-16:1, 2-18:1) [mitochondrion] + 2.8374e-07 prot_A0A0A8L3H6 [cytoplasm] → H+ [mitochondrion] + oleate [mitochondrion] + 1-monoglyceride (16:1) [mitochondrion]
   Genes: A0A0A8L3H6_9SACH

517. DAG lipase (1-18:0, 2-18:1), mitochondrion (No1) (r_3306No1)
   H2O [mitochondrion] + diglyceride (1-18:0, 2-18:1) [mitochondrion] + 2.8374e-07 prot_A0A0A8L3H6 [cytoplasm] → H+ [mitochondrion] + oleate [mitochondrion] + 1-monoglyceride (18:0) [mitochondrion]
   Genes: A0A0A8L3H6_9SACH

518. DAG lipase (1-18:1, 2-18:1), mitochondrion (No1) (r_3307No1)
   H2O [mitochondrion] + diglyceride (1-18:1, 2-18:1) [mitochondrion] + 2.8374e-07 prot_A0A0A8L3H6 [cytoplasm] → H+ [mitochondrion] + oleate [mitochondrion] + 1-monoglyceride (18:1) [mitochondrion]
   Genes: A0A0A8L3H6_9SACH

519. PC phospholipase A2 (1-16:0, 2-16:1), lipid particle (No1) (r_3316No1)
   H2O [lipid particle] + phosphatidylcholine (1-16:0, 2-16:1) [lipid particle] + 0.00015579 prot_A0A0A8KYY9 [cytoplasm] → H+ [lipid particle] + palmitoleate [lipid particle] + 1-acylglycerophosphocholine (16:0) [lipid particle]
   Genes: A0A0A8KYY9_9SACH

520. PC phospholipase A2 (1-16:1, 2-16:1), lipid particle (No1) (r_3317No1)
   H2O [lipid particle] + phosphatidylcholine (1-16:1, 2-16:1) [lipid particle] + 0.00015579 prot_A0A0A8KYY9 [cytoplasm] → H+ [lipid particle] + palmitoleate [lipid particle] + 1-acylglycerophosphocholine (16:1) [lipid particle]
   Genes: A0A0A8KYY9_9SACH

521. PC phospholipase A2 (1-18:0, 2-16:1), lipid particle (No1) (r_3318No1)
   H2O [lipid particle] + phosphatidylcholine (1-18:0, 2-16:1) [lipid particle] + 0.00015579 prot_A0A0A8KYY9 [cytoplasm] → H+ [lipid particle] + palmitoleate [lipid particle] + 1-acylglycerophosphocholine (18:0) [lipid particle]
   Genes: A0A0A8KYY9_9SACH

522. PC phospholipase A2 (1-18:1, 2-16:1), lipid particle (No1) (r_3319No1)
   H2O [lipid particle] + phosphatidylcholine (1-18:1, 2-16:1) [lipid particle] + 0.00015579 prot_A0A0A8KYY9 [cytoplasm] → H+ [lipid particle] + palmitoleate [lipid particle] + 1-acylglycerophosphocholine (18:1) [lipid particle]
   Genes: A0A0A8KYY9_9SACH

523. PC phospholipase A2 (1-16:0, 2-18:1), lipid particle (No1) (r_3320No1)
   H2O [lipid particle] + phosphatidylcholine (1-16:0, 2-18:1) [lipid particle] + 0.00015579 prot_A0A0A8KYY9 [cytoplasm] → H+ [lipid particle] + oleate [lipid particle] + 1-acylglycerophosphocholine (16:0) [lipid particle]
   Genes: A0A0A8KYY9_9SACH

524. PC phospholipase A2 (1-16:1, 2-18:1), lipid particle (No1) (r_3321No1)
   H2O [lipid particle] + phosphatidylcholine (1-16:1, 2-18:1) [lipid particle] + 0.00015579 prot_A0A0A8KYY9 [cytoplasm] → H+ [lipid particle] + oleate [lipid particle] + 1-acylglycerophosphocholine (16:1) [lipid particle]
   Genes: A0A0A8KYY9_9SACH

525. PC phospholipase A2 (1-18:0, 2-18:1), lipid particle (No1) (r_3322No1)
   H2O [lipid particle] + phosphatidylcholine (1-18:0, 2-18:1) [lipid particle] + 0.00015579 prot_A0A0A8KYY9 [cytoplasm] → H+ [lipid particle] + oleate [lipid particle] + 1-acylglycerophosphocholine (18:0) [lipid particle]
   Genes: A0A0A8KYY9_9SACH

526. PC phospholipase A2 (1-18:1, 2-18:1), lipid particle (No1) (r_3323No1)
   H2O [lipid particle] + phosphatidylcholine (1-18:1, 2-18:1) [lipid particle] + 0.00015579 prot_A0A0A8KYY9 [cytoplasm] → H+ [lipid particle] + oleate [lipid particle] + 1-acylglycerophosphocholine (18:1) [lipid particle]
   Genes: A0A0A8KYY9_9SACH

527. PE phospholipase A2 (1-16:0, 2-16:1), lipid particle (No1) (r_3324No1)
   H2O [lipid particle] + phosphatidylethanolamine (1-16:0, 2-16:1) [lipid particle] + 0.00015579 prot_A0A0A8KYY9 [cytoplasm] → H+ [lipid particle] + palmitoleate [lipid particle] + 1-acylglycerophosphoethanolamine (16:0) [lipid particle]
   Genes: A0A0A8KYY9_9SACH

528. lysoPE (1-16:0) oleoyl-CoA acyltransferase, lipid particle (r_3312), EC 3.1.1.3
   oleoyl-CoA + 1-acylglycerophosphoethanolamine (16:0) → CoA + phosphatidylethanolamine (1-16:0, 2-18:1)  (lipid particle)
   Genes: A0A0A8KZ20_9SACH

529. PE phospholipase A2 (1-16:0, 2-18:1), lipid particle (No1) (r_3328No1)
   H2O [lipid particle] + phosphatidylethanolamine (1-16:0, 2-18:1) [lipid particle] + 0.00015579 prot_A0A0A8KYY9 [cytoplasm] → H+ [lipid particle] + oleate [lipid particle] + 1-acylglycerophosphoethanolamine (16:0) [lipid particle]
   Genes: A0A0A8KYY9_9SACH

530. PE phospholipase A2 (1-16:1, 2-16:1), lipid particle (No1) (r_3325No1)
   H2O [lipid particle] + phosphatidylethanolamine (1-16:1, 2-16:1) [lipid particle] + 0.00015579 prot_A0A0A8KYY9 [cytoplasm] → H+ [lipid particle] + palmitoleate [lipid particle] + 1-acylglycerophosphoethanolamine (16:1) [lipid particle]
   Genes: A0A0A8KYY9_9SACH

531. lysoPE (1-16:1) oleoyl-CoA acyltransferase, lipid particle (r_3313), EC 3.1.1.3
   oleoyl-CoA + 1-acylglycerophosphoethanolamine (16:1) → CoA + phosphatidylethanolamine (1-16:1, 2-18:1)  (lipid particle)
   Genes: A0A0A8KZ20_9SACH

532. PE phospholipase A2 (1-16:1, 2-18:1), lipid particle (No1) (r_3329No1)
   H2O [lipid particle] + phosphatidylethanolamine (1-16:1, 2-18:1) [lipid particle] + 0.00015579 prot_A0A0A8KYY9 [cytoplasm] → H+ [lipid particle] + oleate [lipid particle] + 1-acylglycerophosphoethanolamine (16:1) [lipid particle]
   Genes: A0A0A8KYY9_9SACH

533. PE phospholipase A2 (1-18:0, 2-16:1), lipid particle (No1) (r_3326No1)
   H2O [lipid particle] + phosphatidylethanolamine (1-18:0, 2-16:1) [lipid particle] + 0.00015579 prot_A0A0A8KYY9 [cytoplasm] → H+ [lipid particle] + palmitoleate [lipid particle] + 1-acylglycerophosphoethanolamine (18:0) [lipid particle]
   Genes: A0A0A8KYY9_9SACH

534. lysoPE (1-18:0) oleoyl-CoA acyltransferase, lipid particle (r_3314), EC 3.1.1.3
   oleoyl-CoA + 1-acylglycerophosphoethanolamine (18:0) → CoA + phosphatidylethanolamine (1-18:0, 2-18:1)  (lipid particle)
   Genes: A0A0A8KZ20_9SACH

535. PE phospholipase A2 (1-18:0, 2-18:1), lipid particle (No1) (r_3330No1)
   H2O [lipid particle] + phosphatidylethanolamine (1-18:0, 2-18:1) [lipid particle] + 0.00015579 prot_A0A0A8KYY9 [cytoplasm] → H+ [lipid particle] + oleate [lipid particle] + 1-acylglycerophosphoethanolamine (18:0) [lipid particle]
   Genes: A0A0A8KYY9_9SACH

536. PE phospholipase A2 (1-18:1, 2-16:1), lipid particle (No1) (r_3327No1)
   H2O [lipid particle] + phosphatidylethanolamine (1-18:1, 2-16:1) [lipid particle] + 0.00015579 prot_A0A0A8KYY9 [cytoplasm] → H+ [lipid particle] + palmitoleate [lipid particle] + 1-acylglycerophosphoethanolamine (18:1) [lipid particle]
   Genes: A0A0A8KYY9_9SACH

537. lysoPE (1-18:1) oleoyl-CoA acyltransferase, lipid particle (r_3315), EC 3.1.1.3
   oleoyl-CoA + 1-acylglycerophosphoethanolamine (18:1) → CoA + phosphatidylethanolamine (1-18:1, 2-18:1)  (lipid particle)
   Genes: A0A0A8KZ20_9SACH

538. PE phospholipase A2 (1-18:1, 2-18:1), lipid particle (No1) (r_3331No1)
   H2O [lipid particle] + phosphatidylethanolamine (1-18:1, 2-18:1) [lipid particle] + 0.00015579 prot_A0A0A8KYY9 [cytoplasm] → H+ [lipid particle] + oleate [lipid particle] + 1-acylglycerophosphoethanolamine (18:1) [lipid particle]
   Genes: A0A0A8KYY9_9SACH

539. glycerol kinase (r_0488), EC 2.7.1.30
   ATP + glycerol → ADP + glycerol 3-phosphate + H+  (cytoplasm)
   Genes: A0A0A8L4X9_9SACH

540. glycerol-3-phosphatase (r_0489), EC 3.1.3.21
   glycerol 3-phosphate + H2O → glycerol + phosphate  (cytoplasm)
   Genes: A0A0A8L4R4_9SACH or A0A0A8L4G6_9SACH